One subsystem of BiGGr 562_58215, a genome-scale metabolic model of Escherichia coli (genome 562.58215): 39 reactions and 11 genes.
The model file names no subsystems; reactions are grouped by the subsystem or pathway that their identifiers have in BiGG, VMH, KEGG or MetaCyc, so a group may be only a fragment of its pathway.

1. Glycerophosphodiester phosphodiesterase (Glycerophosphocholine), EC 3.1.4.2, 3.1.4.46
   choline alfoscerate + water → choline + sn-glycerol 3-phosphate(2-) + hydron  (cytosol)
   Genes: MILNIBAC_03100

2. CDP-diacylglycerol synthetase (n-C16:0), EC 2.7.7.41
   CTP(4-) + hydron + 1,2-dihexadecanoyl-sn-glycerol-3-phosphate(2-) → CDP-dipalmitoyl-sn-glycerol(2-) + diphosphate(3-)  (cytosol)
   Genes: MILNIBAC_01968

3. CDP-Diacylglycerol pyrophostatase (n-C16:0), EC 3.6.1.26
   CDP-dipalmitoyl-sn-glycerol(2-) + water → cytidine 5'-monophosphate(2-) + 2 hydron + 1,2-dihexadecanoyl-sn-glycerol-3-phosphate(2-)  (cytosol)
   Genes: MILNIBAC_02601

4. aldose reductase (acetol)
   hydroxyacetone + hydron + NADH(2-) → (R)-propane-1,2-diol + NAD(1-)  (cytosol)
   Genes: MILNIBAC_02570

5. Phosphatidate phosphatase (n-C16:0), EC 3.1.3.4
   water + 1,2-dihexadecanoyl-sn-glycerol-3-phosphate(2-) → 1,2-dipalmitoyl-sn-glycerol + hydrogenphosphate  (cytosol)
   Genes: MILNIBAC_00873

6. diacylglycerol kinase (n-C16:0), EC 2.7.1.107
   1,2-dipalmitoyl-sn-glycerol + ATP(4-) → ADP(3-) + hydron + 1,2-dihexadecanoyl-sn-glycerol-3-phosphate(2-)  (cytosol)
   Genes: MILNIBAC_02465

7. Glycerophosphodiester phosphodiesterase (Glycerophosphoinositol), EC 3.1.4.44
   1-(sn-glycero-3-O-phosphonato)-1D-myo-inositol + water → sn-glycerol 3-phosphate(2-) + hydron + myo-inositol  (cytosol)
   Genes: MILNIBAC_03100

8. Glycerophosphodiester phosphodiesterase (Glycerophosphocholine), EC 3.1.4.2, 3.1.4.46
   choline alfoscerate + water → choline + sn-glycerol 3-phosphate(2-) + hydron  (periplasm)
   Genes: MILNIBAC_04269

9. Glycerophosphodiester phosphodiesterase (Glycerophosphoinositol), EC 3.1.4.44
   1-(sn-glycero-3-O-phosphonato)-1D-myo-inositol + water → sn-glycerol 3-phosphate(2-) + hydron + myo-inositol  (periplasm)
   Genes: MILNIBAC_04269

10. Glycerophosphodiester phosphodiesterase (Glycerophosphoserine), EC 3.1.4.46
   sn-glycero-3-phosphoserine(1-) + water → sn-glycerol 3-phosphate(2-) + hydron + L-serine  (periplasm)
   Genes: MILNIBAC_04269

11. Glycerophosphodiester phosphodiesterase (Glycerophosphoglycerol), EC 3.1.4.46
   sn-glycero-3-phosphoglycerol(1-) + water → sn-glycerol 3-phosphate(2-) + glycerol + hydron  (cytosol)
   Genes: MILNIBAC_03100

12. Lysophospholipase L2 (2-acylglycerophosphoethanolamine, n-C14:0)
   PE(0:0/14:0) + water → glycerophosphatidylethanolamine + hydron + tetradecanoate  (cytosol)
   Genes: MILNIBAC_02697

13. Glycerophosphodiester phosphodiesterase (Glycerophosphoethanolamine), EC 3.1.4.2, 3.1.4.46
   glycerophosphatidylethanolamine + water → ethanolaminium(1+) + sn-glycerol 3-phosphate(2-) + hydron  (cytosol)
   Genes: MILNIBAC_03100

14. Phospholipase A1 (phosphatidylethanolamine, n-C16:0) (periplasm), EC 3.1.1.32
   water + 1,2-dihexadecanoyl-sn-glycero-3-phosphoethanolamine zwitterion → 2-hexadecanoyl-sn-glycero-3-phosphoethanolamine zwitterion + hydron + hexadecanoate  (periplasm)
   Genes: MILNIBAC_02701

15. Lysophospholipase L2 (2-acylglycerophosphoethanolamine, n-C18:0), EC 3.1.1.5
   2-octadecanoyl-sn-glycero-3-phosphoethanolamine + water → glycerophosphatidylethanolamine + hydron + octadecanoate  (cytosol)
   Genes: MILNIBAC_02697

16. 2-acyl-glycerophospho-ethanolamine acyltransferase (n-C18:0), EC 2.3.1.40
   2-octadecanoyl-sn-glycero-3-phosphoethanolamine + ATP(4-) + octadecanoate → adenosine 5'-monophosphate(2-) + 1,2-distearoylphosphatidylethanolamine zwitterion + diphosphate(3-)  (cytosol)
   Genes: MILNIBAC_03717

17. Phospholipase A1 (phosphatidylethanolamine, n-C18:0) (periplasm), EC 3.1.1.32
   water + 1,2-distearoylphosphatidylethanolamine zwitterion → 2-octadecanoyl-sn-glycero-3-phosphoethanolamine + hydron + octadecanoate  (periplasm)
   Genes: MILNIBAC_02701

18. Phosphatidate phosphatase (periplasmic, n-C14:0)
   water + 1,2-dimyrsitoylphosphatidate(2-) → 1,2 ditetradecanoylglycerol + hydrogenphosphate  (periplasm)
   Genes: MILNIBAC_00873

19. Phosphatidate phosphatase (periplasmic, n-C16:0), EC 3.1.3.4
   water + 1,2-dihexadecanoyl-sn-glycerol-3-phosphate(2-) → 1,2-dipalmitoyl-sn-glycerol + hydrogenphosphate  (periplasm)
   Genes: MILNIBAC_00873

20. Glycerophosphodiester phosphodiesterase (Glycerophosphoserine), EC 3.1.4.46
   sn-glycero-3-phosphoserine(1-) + water → sn-glycerol 3-phosphate(2-) + hydron + L-serine  (cytosol)
   Genes: MILNIBAC_03100

21. Lysophospholipase L1 (2-acylglycerophosphoglycerol, n-C18:0) (periplasm)
   1-octadecanoyl-sn-glycero-3-phospho-(1'-sn-glycerol)(1-) + water → sn-glycero-3-phosphoglycerol(1-) + hydron + octadecanoate  (periplasm)
   Genes: MILNIBAC_01669

22. Glycerophosphodiester phosphodiesterase (Glycerophosphoglycerol), EC 3.1.4.46
   sn-glycero-3-phosphoglycerol(1-) + water → sn-glycerol 3-phosphate(2-) + glycerol + hydron  (periplasm)
   Genes: MILNIBAC_04269

23. Lysophospholipase L1 (2-acylglycerophosphoglycerol, n-C16:0) (periplasm)
   1-hexadecanoyl-sn-glycero-3-phospho-(1'-sn-glycerol)(1-) + water → sn-glycero-3-phosphoglycerol(1-) + hydron + hexadecanoate  (periplasm)
   Genes: MILNIBAC_01669

24. Phospholipase A2 (phosphatidylethanolamine, n-C16:0) (periplasm)
   water + 1,2-dihexadecanoyl-sn-glycero-3-phosphoethanolamine zwitterion → 1-hexadecanoyl-sn-glycero-3-phosphoethanolamine zwitterion + hydron + hexadecanoate  (periplasm)
   Genes: MILNIBAC_02701

25. Lysophospholipase L1 (2-acylglycerophosphoethanolamine, n-C16:0) (periplasm)
   1-hexadecanoyl-sn-glycero-3-phosphoethanolamine zwitterion + water → glycerophosphatidylethanolamine + hydron + hexadecanoate  (periplasm)
   Genes: MILNIBAC_01669

26. Glycerophosphodiester phosphodiesterase (Glycerophosphoethanolamine), EC 3.1.4.2, 3.1.4.46
   glycerophosphatidylethanolamine + water → ethanolaminium(1+) + sn-glycerol 3-phosphate(2-) + hydron  (periplasm)
   Genes: MILNIBAC_04269

27. Lysophospholipase L1 (2-acylglycerophosphotidate, n-C18:0) (periplasm), EC 3.1.1.5
   1-stearoyl-sn-glycero-3-phosphate(2-) + water → sn-glycerol 3-phosphate(2-) + hydron + octadecanoate  (periplasm)
   Genes: MILNIBAC_01669

28. Lysophospholipase L1 (2-acylglycerophosphoethanolamine, n-C14:0) (periplasm)
   1-myristoyl-sn-glycero-3-phosphoethanolamine zwitterion + water → glycerophosphatidylethanolamine + hydron + tetradecanoate  (periplasm)
   Genes: MILNIBAC_01669

29. Lysophospholipase L1 (2-acylglycerophosphoglycerol, n-C14:0) (periplasm)
   1-tetradecanoyl-sn-glycero-3-phospho-(1'-sn-glycerol)(1-) + water → sn-glycero-3-phosphoglycerol(1-) + hydron + tetradecanoate  (periplasm)
   Genes: MILNIBAC_01669

30. Lysophospholipase L2 (2-acylglycerophosphoethanolamine, n-C16:0), EC 3.1.1.5
   2-hexadecanoyl-sn-glycero-3-phosphoethanolamine zwitterion + water → glycerophosphatidylethanolamine + hydron + hexadecanoate  (cytosol)
   Genes: MILNIBAC_02697

31. 2-acyl-glycerophospho-ethanolamine acyltransferase (n-C16:0), EC 2.3.1.40
   2-hexadecanoyl-sn-glycero-3-phosphoethanolamine zwitterion + ATP(4-) + hexadecanoate → adenosine 5'-monophosphate(2-) + 1,2-dihexadecanoyl-sn-glycero-3-phosphoethanolamine zwitterion + diphosphate(3-)  (cytosol)
   Genes: MILNIBAC_03717

32. Phospholipase A2 (phosphatidate, n-C16:0) (periplasm), EC 3.1.1.4
   water + 1,2-dihexadecanoyl-sn-glycerol-3-phosphate(2-) → 1-palmitoyl-sn-glycerol 3-phosphate(2-) + hydron + hexadecanoate  (periplasm)
   Genes: MILNIBAC_02701

33. Lysophospholipase L1 (2-acylglycerophosphotidate, n-C16:0) (periplasm), EC 3.1.1.5
   1-palmitoyl-sn-glycerol 3-phosphate(2-) + water → sn-glycerol 3-phosphate(2-) + hydron + hexadecanoate  (periplasm)
   Genes: MILNIBAC_01669

34. Lysophospholipase L1 (2-acylglycerophosphotidate, n-C12:0) (periplasm), EC 3.1.1.5
   1-lauroyl-sn-glycerol 3-phosphate(2-) + water → dodecanoate + sn-glycerol 3-phosphate(2-) + hydron  (periplasm)
   Genes: MILNIBAC_01669

35. Lysophospholipase L1 (2-acylglycerophosphoethanolamine, n-C12:0) (periplasm)
   PE(12:0/0:0) + water → dodecanoate + glycerophosphatidylethanolamine + hydron  (periplasm)
   Genes: MILNIBAC_01669

36. Phospholipase A2 (phosphatidylethanolamine, n-C18:0) (periplasm)
   water + 1,2-distearoylphosphatidylethanolamine zwitterion → 1-stearoyl-sn-glycero-3-phosphoethanolamine + hydron + octadecanoate  (periplasm)
   Genes: MILNIBAC_02701

37. Lysophospholipase L1 (2-acylglycerophosphoethanolamine, n-C18:0) (periplasm)
   1-stearoyl-sn-glycero-3-phosphoethanolamine + water → glycerophosphatidylethanolamine + hydron + octadecanoate  (periplasm)
   Genes: MILNIBAC_01669

38. diacylglycerol kinase (n-C14:0)
   1,2 ditetradecanoylglycerol + ATP(4-) → ADP(3-) + hydron + 1,2-dimyrsitoylphosphatidate(2-)  (cytosol)
   Genes: MILNIBAC_02465

39. Phosphatidate phosphatase (n-C14:0)
   water + 1,2-dimyrsitoylphosphatidate(2-) → 1,2 ditetradecanoylglycerol + hydrogenphosphate  (cytosol)
   Genes: MILNIBAC_00873

Genes: MILNIBAC_03100, MILNIBAC_04269, MILNIBAC_02697, MILNIBAC_02701, MILNIBAC_03717, MILNIBAC_01968, MILNIBAC_00873, MILNIBAC_02601, MILNIBAC_02570, MILNIBAC_01669, MILNIBAC_02465

Subsystem: Glycerophospholipid metabolism